Model Exported from COBRA Toolbox (emilpaulitz/PCM): Butanoate metabolism
Organism: an organism or community that the file does not name
5 reactions.

1. L-glutamate 1-carboxy-lyase (4-aminobutanoate-forming) (R00261), EC 4.1.1.15
   Glutamate + H+, proton + 0.44804 prot_standard → 4-Aminobutanoate + CO2, carbon dioxide  (chloroplast)
   Note: Evidence and GPR from Uniprot or BRENDA

2. 4-aminobutanoate:2-oxoglutarate aminotransferase (R01648), EC 2.6.1.19
   alpha-Ketoglutarate, 2-Oxoglutarate + H+, proton + 4-Aminobutanoate + 0.44804 prot_standard → Glutamate + Succinate semialdehyde  (chloroplast)
   Note: Evidence and GPR from Uniprot or BRENDA

3. 4-aminobutanoate:2-oxoglutarate aminotransferase (reversible) (R01648_REV), EC 2.6.1.19
   Glutamate + Succinate semialdehyde + 0.44804 prot_standard → alpha-Ketoglutarate, 2-Oxoglutarate + H+, proton + 4-Aminobutanoate  (chloroplast)
   Note: Evidence and GPR from Uniprot or BRENDA

4. succinate-semialdehyde:NAD+ oxidoreductase (R00713), EC 1.2.1.16, 1.2.1.24
   H2O, water + Succinate semialdehyde + NAD+ + 0.44804 prot_standard → NADH + Succinate + H+, proton  (chloroplast)
   Note: Evidence and GPR from Uniprot or BRENDA

5. succinate:quinone oxidoreductase (R02164), EC 1.3.5.1
   Succinate + Quinone + 0.44804 prot_standard → 2 H+, proton + Hydroquinone + Fumarate  (chloroplast)
   Note: Imported from aragem model, gpr from Uniprot